Glycerophospholipid metabolism in an organism or community that the file does not name (part 1 of 2)
Subsystem of Halomonas_RAST (EnuhBlaise/Halomonas-elongata-Genome-Scale-Model), a genome-scale metabolic model of an organism or community that the file does not name. It holds 175 reactions and 24 genes.
The model file names no subsystems; reactions are grouped by the subsystem or pathway that their identifiers have in BiGG, VMH, KEGG or MetaCyc, so a group may be only a fragment of its pathway.

reaction | equation | compartment | EC | gene rule | PMID
Acyl-(acyl carrier protein):phosphate acyltransferase (C12:0) | Dodecanoyl-ACP (n-C12:0ACP) + H+ + Phosphate -> Acyl carrier protein + Dodecanoly-phosphate (n-C12:0) | cytosol | - | fig_6666666_879901_peg_1974 or (fig_6666666_879901_peg_1974 and fig_6666666_879901_peg_1977) | -
Acyl-phosphate:glycerol-3-phosphate acyltransferase (C12:0) | Dodecanoly-phosphate (n-C12:0) + Glycerol 3-phosphate -> 1-dodecanoyl-sn-glycerol 3-phosphate + H+ + Phosphate | cytosol | - | fig_6666666_879901_peg_1826 | -
1-tetradecanoyl-sn-glycerol 3-phosphate O-acyltransferase (n-C12:0) | 1-dodecanoyl-sn-glycerol 3-phosphate + Dodecanoyl-ACP (n-C12:0ACP) -> Acyl carrier protein + 1,2-didodecanoyl-sn-glycerol 3-phosphate | cytosol | 2.3.1.51 | fig_6666666_879901_peg_604 | -
CDP-diacylglycerol synthetase (n-C12:0) | CTP + H+ + 1,2-didodecanoyl-sn-glycerol 3-phosphate -> CDP-1,2-didodecanoylglycerol + Diphosphate | cytosol | 2.7.7.41 | fig_6666666_879901_peg_1734 | -
Phosphatidylglycerol synthase (n-C12:0) | CDP-1,2-didodecanoylglycerol + Glycerol 3-phosphate -> CMP + H+ + Phosphatidylglycerophosphate (didodecanoyl, n-C12:0) | cytosol | 2.7.8.5 | fig_6666666_879901_peg_952 | -
Phosphatidylglycerol phosphate phosphatase (n-C14:0) | H2O + Phosphatidylglycerophosphate (didodecanoyl, n-C12:0) -> Phosphatidylglycerol (didodecanoyl, n-C12:0) + Phosphate | cytosol | 3.1.3.27 | fig_6666666_879901_peg_2758 | -
Phosphatidylserine syntase (n-C12:0) | CDP-1,2-didodecanoylglycerol + L-Serine -> CMP + H+ + Phosphatidylserine (didodecanoyl, n-C12:0) | cytosol | 2.7.8.8 | fig_6666666_879901_peg_2944 | -
Phosphatidylserine decarboxylase (n-C12:0) | H+ + Phosphatidylserine (didodecanoyl, n-C12:0) -> CO2 + Phosphatidylethanolamine (didodecanoyl, n-C12:0) | cytosol | 4.1.1.65 | fig_6666666_879901_peg_2932 | -
Phosphatidate phosphatase (n-C12:0) | H2O + 1,2-didodecanoyl-sn-glycerol 3-phosphate -> 1,2-Diacyl-sn-glycerol (didodecanoyl, n-C12:0) + Phosphate | cytosol | - | - | -
Diacylglycerol kinase (n-C12:0) | 1,2-Diacyl-sn-glycerol (didodecanoyl, n-C12:0) + ATP -> ADP + H+ + 1,2-didodecanoyl-sn-glycerol 3-phosphate | cytosol | - | fig_6666666_879901_peg_3297 or fig_6666666_879901_peg_461 | -
Acylphosphatase (C12:0) | Dodecanoly-phosphate (n-C12:0) + H2O -> Dodecanoate (n-C12:0) + 2 H+ + Phosphate | cytosol | - | fig_6666666_879901_peg_163 | -
2-acyl-glycerophospho-ethanolamine acyltransferase (n-C12:0) | 2-Acyl-sn-glycero-3-phosphoethanolamine (n-C12:0) + ATP + Dodecanoate (n-C12:0) -> AMP + Phosphatidylethanolamine (didodecanoyl, n-C12:0) + Diphosphate | cytosol | - | fig_6666666_879901_peg_1505 | -
2-acyl-glycerophospho-glycerol acyltransferase (n-C12:0) | 2-Acyl-sn-glycero-3-phosphoglycerol (n-C12:0) + ATP + Dodecanoate (n-C12:0) -> AMP + Phosphatidylglycerol (didodecanoyl, n-C12:0) + Diphosphate | cytosol | - | fig_6666666_879901_peg_1505 | -
Acyl-(acyl carrier protein):phosphate acyltransferase (C14:0) | H+ + Myristoyl-ACP (n-C14:0ACP) + Phosphate -> Acyl carrier protein + Tetradecanoyl-phosphate (n-C14:0) | cytosol | - | fig_6666666_879901_peg_1974 or (fig_6666666_879901_peg_1974 and fig_6666666_879901_peg_1977) | -
Acyl-phosphate:glycerol-3-phosphate acyltransferase (C14:0) | Glycerol 3-phosphate + Tetradecanoyl-phosphate (n-C14:0) -> 1-tetradecanoyl-sn-glycerol 3-phosphate + H+ + Phosphate | cytosol | - | fig_6666666_879901_peg_1826 | -
1-tetradecanoyl-sn-glycerol 3-phosphate O-acyltransferase (n-C14:0) | 1-tetradecanoyl-sn-glycerol 3-phosphate + Myristoyl-ACP (n-C14:0ACP) -> Acyl carrier protein + 1,2-ditetradecanoyl-sn-glycerol 3-phosphate | cytosol | 2.3.1.51 | fig_6666666_879901_peg_604 | -
CDP-diacylglycerol synthetase (n-C14:0) | CTP + H+ + 1,2-ditetradecanoyl-sn-glycerol 3-phosphate -> CDP-1,2-ditetradecanoylglycerol + Diphosphate | cytosol | 2.7.7.41 | fig_6666666_879901_peg_1734 | -
Phosphatidylglycerol synthase (n-C14:0) | CDP-1,2-ditetradecanoylglycerol + Glycerol 3-phosphate -> CMP + H+ + Phosphatidylglycerophosphate (ditetradecanoyl, n-C14:0) | cytosol | - | fig_6666666_879901_peg_952 | -
Phosphatidylserine syntase (n-C14:0) | CDP-1,2-ditetradecanoylglycerol + L-Serine -> CMP + H+ + Phosphatidylserine (ditetradecanoyl, n-C14:0) | cytosol | - | - | -
Phosphatidylserine decarboxylase (n-C14:0) | H+ + Phosphatidylserine (ditetradecanoyl, n-C14:0) -> CO2 + Phosphatidylethanolamine (ditetradecanoyl, n-C14:0) | cytosol | - | - | -
Phosphatidate phosphatase (n-C14:0) | H2O + 1,2-ditetradecanoyl-sn-glycerol 3-phosphate -> 1,2-Diacyl-sn-glycerol (ditetradecanoyl, n-C14:0) + Phosphate | cytosol | - | - | -
Diacylglycerol kinase (n-C14:0) | 1,2-Diacyl-sn-glycerol (ditetradecanoyl, n-C14:0) + ATP -> ADP + H+ + 1,2-ditetradecanoyl-sn-glycerol 3-phosphate | cytosol | - | fig_6666666_879901_peg_3297 or fig_6666666_879901_peg_461 | -
Acylphosphatase (C14:0) | H2O + Tetradecanoyl-phosphate (n-C14:0) -> 2 H+ + Phosphate + Tetradecanoate (n-C14:0) | cytosol | - | fig_6666666_879901_peg_163 | -
2-acyl-glycerophospho-ethanolamine acyltransferase (n-C14:0) | 2-Acyl-sn-glycero-3-phosphoethanolamine (n-C14:0) + ATP + Tetradecanoate (n-C14:0) -> AMP + Phosphatidylethanolamine (ditetradecanoyl, n-C14:0) + Diphosphate | cytosol | - | fig_6666666_879901_peg_1505 | -
2-acyl-glycerophospho-glycerol acyltransferase (n-C14:0) | 2-Acyl-sn-glycero-3-phosphoglycerol (n-C14:0) + ATP + Tetradecanoate (n-C14:0) -> AMP + Phosphatidylglycerol (ditetradecanoyl, n-C14:0) + Diphosphate | cytosol | - | fig_6666666_879901_peg_1505 | -
Acyl-(acyl carrier protein):phosphate acyltransferase (C14:1) | H+ + Phosphate + Cis-tetradec-7-enoyl-[acyl-carrier protein] (n-C14:1) -> Acyl carrier protein + Tetradecanoyl-phosphate (n-C14:1) | cytosol | - | fig_6666666_879901_peg_1974 or (fig_6666666_879901_peg_1974 and fig_6666666_879901_peg_1977) | -
Acyl-phosphate:glycerol-3-phosphate acyltransferase (C14:1) | Glycerol 3-phosphate + Tetradecanoyl-phosphate (n-C14:1) -> 1-tetradec-7-enoyl-sn-glycerol 3-phosphate + H+ + Phosphate | cytosol | - | fig_6666666_879901_peg_1826 | -
1-tetradec-7-enoyl-sn-glycerol 3-phosphate O-acyltransferase (n-C14:1) | 1-tetradec-7-enoyl-sn-glycerol 3-phosphate + Cis-tetradec-7-enoyl-[acyl-carrier protein] (n-C14:1) -> Acyl carrier protein + 1,2-ditetradec-7-enoyl-sn-glycerol 3-phosphate | cytosol | 2.3.1.51 | fig_6666666_879901_peg_604 | -
CDP-diacylglycerol synthetase (n-C14:1) | CTP + H+ + 1,2-ditetradec-7-enoyl-sn-glycerol 3-phosphate -> CDP-1,2-ditetradec-7-enoylglycerol + Diphosphate | cytosol | 2.7.7.41 | fig_6666666_879901_peg_1734 | -
Phosphatidylglycerol synthase (n-C14:1) | CDP-1,2-ditetradec-7-enoylglycerol + Glycerol 3-phosphate -> CMP + H+ + Phosphatidylglycerophosphate (ditetradec-7-enoyl, n-C14:1) | cytosol | - | fig_6666666_879901_peg_952 | -
Phosphatidylserine syntase (n-C14:1) | CDP-1,2-ditetradec-7-enoylglycerol + L-Serine -> CMP + H+ + Phosphatidylserine (ditetradec-7-enoyl, n-C14:1) | cytosol | - | - | -
Phosphatidylserine decarboxylase (n-C14:1) | H+ + Phosphatidylserine (ditetradec-7-enoyl, n-C14:1) -> CO2 + Phosphatidylethanolamine (ditetradec-7-enoyl, n-C14:1) | cytosol | - | - | -
Phosphatidate phosphatase (n-C14:1) | H2O + 1,2-ditetradec-7-enoyl-sn-glycerol 3-phosphate -> 1,2-Diacyl-sn-glycerol (ditetradec-7-enoyl, n-C14:1) + Phosphate | cytosol | - | - | -
Diacylglycerol kinase (n-C14:1) | 1,2-Diacyl-sn-glycerol (ditetradec-7-enoyl, n-C14:1) + ATP -> ADP + H+ + 1,2-ditetradec-7-enoyl-sn-glycerol 3-phosphate | cytosol | - | fig_6666666_879901_peg_3297 or fig_6666666_879901_peg_461 | -
Acylphosphatase (C14:1) | H2O + Tetradecanoyl-phosphate (n-C14:1) -> 2 H+ + Phosphate + Tetradecenoate (n-C14:1) | cytosol | - | fig_6666666_879901_peg_163 | -
2-acyl-glycerophospho-ethanolamine acyltransferase (n-C14:1) | 2-Acyl-sn-glycero-3-phosphoethanolamine (n-C14:1) + ATP + Tetradecenoate (n-C14:1) -> AMP + Phosphatidylethanolamine (ditetradec-7-enoyl, n-C14:1) + Diphosphate | cytosol | - | fig_6666666_879901_peg_1505 | -
2-acyl-glycerophospho-glycerol acyltransferase (n-C14:1) | 2-Acyl-sn-glycero-3-phosphoglycerol (n-C14:1) + ATP + Tetradecenoate (n-C14:1) -> AMP + Phosphatidylglycerol (ditetradec-7-enoyl, n-C14:1) + Diphosphate | cytosol | - | fig_6666666_879901_peg_1505 | -
Acyl-(acyl carrier protein):phosphate acyltransferase (C16:0) | H+ + Palmitoyl-ACP (n-C16:0ACP) + Phosphate -> Acyl carrier protein + Hexadecanoyl-phosphate (n-C16:0) | cytosol | - | fig_6666666_879901_peg_1974 or (fig_6666666_879901_peg_1974 and fig_6666666_879901_peg_1977) | -
Acyl-phosphate:glycerol-3-phosphate acyltransferase (C16:0) | Glycerol 3-phosphate + Hexadecanoyl-phosphate (n-C16:0) -> 1-hexadecanoyl-sn-glycerol 3-phosphate + H+ + Phosphate | cytosol | - | fig_6666666_879901_peg_1826 | -
1-hexadecanoyl-sn-glycerol 3-phosphate O-acyltransferase (n-C16:0) | 1-hexadecanoyl-sn-glycerol 3-phosphate + Palmitoyl-ACP (n-C16:0ACP) -> Acyl carrier protein + 1,2-dihexadecanoyl-sn-glycerol 3-phosphate | cytosol | 2.3.1.51 | fig_6666666_879901_peg_604 | -
CDP-diacylglycerol synthetase (n-C16:0) | CTP + H+ + 1,2-dihexadecanoyl-sn-glycerol 3-phosphate -> CDP-1,2-dihexadecanoylglycerol + Diphosphate | cytosol | 2.7.7.41 | fig_6666666_879901_peg_1734 | -
CDPPT160 | CDP-1,2-dihexadecanoylglycerol + Myo-Inositol -> CMP + H+ + Phosphatidyl 1D myo inositol | cytosol | - | - | -
Phosphatidylglycerol synthase (n-C16:0) | CDP-1,2-dihexadecanoylglycerol + Glycerol 3-phosphate -> CMP + H+ + Phosphatidylglycerophosphate (dihexadecanoyl, n-C16:0) | cytosol | 2.7.8.5 | fig_6666666_879901_peg_3979 or fig_6666666_879901_peg_952 | -
Phosphatidylglycerol phosphate phosphatase (n-C16:0) | H2O + Phosphatidylglycerophosphate (dihexadecanoyl, n-C16:0) -> Phosphatidylglycerol (dihexadecanoyl, n-C16:0) + Phosphate | cytosol | 3.1.3.27 | fig_6666666_879901_peg_2758 | -
Phosphatidylserine syntase (n-C16:0) | CDP-1,2-dihexadecanoylglycerol + L-Serine -> CMP + H+ + Phosphatidylserine (dihexadecanoyl, n-C16:0) | cytosol | 2.7.8.8 | fig_6666666_879901_peg_2944 | -
Phosphatidylserine decarboxylase (n-C16:0) | H+ + Phosphatidylserine (dihexadecanoyl, n-C16:0) -> CO2 + Phosphatidylethanolamine (dihexadecanoyl, n-C16:0) | cytosol | 4.1.1.65 | fig_6666666_879901_peg_2932 | -
Acylphosphatase (C16:0) | H2O + Hexadecanoyl-phosphate (n-C16:0) -> 2 H+ + Hexadecanoate (n-C16:0) + Phosphate | cytosol | - | fig_6666666_879901_peg_163 | -
2-acyl-glycerophospho-ethanolamine acyltransferase (n-C16:0) | 2-Acyl-sn-glycero-3-phosphoethanolamine (n-C16:0) + ATP + Hexadecanoate (n-C16:0) -> AMP + Phosphatidylethanolamine (dihexadecanoyl, n-C16:0) + Diphosphate | cytosol | 2.3.1.40 | fig_6666666_879901_peg_1505 | -
2-acyl-glycerophospho-glycerol acyltransferase (n-C16:0) | 2-Acyl-sn-glycero-3-phosphoglycerol (n-C16:0) + ATP + Hexadecanoate (n-C16:0) -> AMP + Phosphatidylglycerol (dihexadecanoyl, n-C16:0) + Diphosphate | cytosol | - | fig_6666666_879901_peg_1505 | -
Acyl-(acyl carrier protein):phosphate acyltransferase (C16:1) | H+ + Cis-hexadec-9-enoyl-[acyl-carrier protein] (n-C16:1) + Phosphate -> Acyl carrier protein + Hexadecanoyl-phosphate (n-C16:1) | cytosol | - | fig_6666666_879901_peg_1974 or (fig_6666666_879901_peg_1974 and fig_6666666_879901_peg_1977) | -
Acyl-phosphate:glycerol-3-phosphate acyltransferase (C16:1) | Glycerol 3-phosphate + Hexadecanoyl-phosphate (n-C16:1) -> 1-hexadec-9-enoyl-sn-glycerol 3-phosphate + H+ + Phosphate | cytosol | - | fig_6666666_879901_peg_1826 | -
1-hexadec-7-enoyl-sn-glycerol 3-phosphate O-acyltransferase (n-C16:1) | 1-hexadec-9-enoyl-sn-glycerol 3-phosphate + Cis-hexadec-9-enoyl-[acyl-carrier protein] (n-C16:1) -> Acyl carrier protein + 1,2-dihexadec-9-enoyl-sn-glycerol 3-phosphate | cytosol | 2.3.1.51 | fig_6666666_879901_peg_604 | -
CDP-diacylglycerol synthetase (n-C16:1) | CTP + H+ + 1,2-dihexadec-9-enoyl-sn-glycerol 3-phosphate -> CDP-1,2-dihexadec-9-enoylglycerol + Diphosphate | cytosol | 2.7.7.41 | fig_6666666_879901_peg_1734 | -
Phosphatidylglycerol synthase (n-C16:1) | CDP-1,2-dihexadec-9-enoylglycerol + Glycerol 3-phosphate -> CMP + H+ + Phosphatidylglycerophosphate (dihexadec-9-enoyl, n-C16:1) | cytosol | 2.7.8.5 | fig_6666666_879901_peg_3979 or fig_6666666_879901_peg_952 | -
Phosphatidylglycerol phosphate phosphatase (n-C16:1) | H2O + Phosphatidylglycerophosphate (dihexadec-9-enoyl, n-C16:1) -> Phosphatidylglycerol (dihexadec-9-enoyl, n-C16:1) + Phosphate | cytosol | 3.1.3.27 | fig_6666666_879901_peg_2758 | -
Phosphatidylserine syntase (n-C16:1) | CDP-1,2-dihexadec-9-enoylglycerol + L-Serine -> CMP + H+ + Phosphatidylserine (dihexadec-9-enoyl, n-C16:1) | cytosol | 2.7.8.8 | fig_6666666_879901_peg_2944 | -
Phosphatidylserine decarboxylase (n-C16:1) | H+ + Phosphatidylserine (dihexadec-9-enoyl, n-C16:1) -> CO2 + Phosphatidylethanolamine (dihexadec-9enoyl, n-C16:1) | cytosol | 4.1.1.65 | fig_6666666_879901_peg_2932 | -
Phosphatidate phosphatase (n-C16:1) | H2O + 1,2-dihexadec-9-enoyl-sn-glycerol 3-phosphate -> 1,2-Diacyl-sn-glycerol (dihexadec-9-enoyl, n-C16:1) + Phosphate | cytosol | - | - | -
Diacylglycerol kinase (n-C16:1) | 1,2-Diacyl-sn-glycerol (dihexadec-9-enoyl, n-C16:1) + ATP -> ADP + H+ + 1,2-dihexadec-9-enoyl-sn-glycerol 3-phosphate | cytosol | - | fig_6666666_879901_peg_3297 or fig_6666666_879901_peg_461 | -
Acylphosphatase (C16:1) | H2O + Hexadecanoyl-phosphate (n-C16:1) -> 2 H+ + Hexadecenoate (n-C16:1) + Phosphate | cytosol | - | fig_6666666_879901_peg_163 | -
2-acyl-glycerophospho-ethanolamine acyltransferase (n-C16:1) | 2-Acyl-sn-glycero-3-phosphoethanolamine (n-C16:1) + ATP + Hexadecenoate (n-C16:1) -> AMP + Phosphatidylethanolamine (dihexadec-9enoyl, n-C16:1) + Diphosphate | cytosol | - | fig_6666666_879901_peg_1505 | -
2-acyl-glycerophospho-glycerol acyltransferase (n-C16:1) | 2-Acyl-sn-glycero-3-phosphoglycerol (n-C16:1) + ATP + Hexadecenoate (n-C16:1) -> AMP + Phosphatidylglycerol (dihexadec-9-enoyl, n-C16:1) + Diphosphate | cytosol | - | fig_6666666_879901_peg_1505 | -
Acyl-(acyl carrier protein):phosphate acyltransferase (C18:0) | H+ + Octadecanoyl-ACP (n-C18:0ACP) + Phosphate -> Acyl carrier protein + Octadecanoyl-phosphate (n-C18:0) | cytosol | - | fig_6666666_879901_peg_1974 or (fig_6666666_879901_peg_1974 and fig_6666666_879901_peg_1977) | -
Acyl-phosphate:glycerol-3-phosphate acyltransferase (C18:0) | Glycerol 3-phosphate + Octadecanoyl-phosphate (n-C18:0) -> 1-octadecanoyl-sn-glycerol 3-phosphate + H+ + Phosphate | cytosol | - | fig_6666666_879901_peg_1826 | -
1-octadecanoyl-sn-glycerol 3-phosphate O-acyltransferase (n-C18:0) | 1-octadecanoyl-sn-glycerol 3-phosphate + Octadecanoyl-ACP (n-C18:0ACP) -> Acyl carrier protein + 1,2-dioctadecanoyl-sn-glycerol 3-phosphate | cytosol | 2.3.1.51 | fig_6666666_879901_peg_604 | -
CDP-diacylglycerol synthetase (n-C18:0) | CTP + H+ + 1,2-dioctadecanoyl-sn-glycerol 3-phosphate -> CDP-1,2-dioctadecanoylglycerol + Diphosphate | cytosol | 2.7.7.41 | fig_6666666_879901_peg_1734 | -
Phosphatidylglycerol synthase (n-C18:0) | CDP-1,2-dioctadecanoylglycerol + Glycerol 3-phosphate -> CMP + H+ + Phosphatidylglycerophosphate (dioctadecanoyl, n-C18:0) | cytosol | 2.7.8.5 | fig_6666666_879901_peg_3979 or fig_6666666_879901_peg_952 | -
Phosphatidylglycerol phosphate phosphatase (n-C18:0) | H2O + Phosphatidylglycerophosphate (dioctadecanoyl, n-C18:0) -> Phosphatidylglycerol (dioctadecanoyl, n-C18:0) + Phosphate | cytosol | 3.1.3.27 | fig_6666666_879901_peg_2758 | -
Phosphatidylserine syntase (n-C18:0) | CDP-1,2-dioctadecanoylglycerol + L-Serine -> CMP + H+ + Phosphatidylserine (dioctadecanoyl, n-C18:0) | cytosol | 2.7.8.8 | fig_6666666_879901_peg_2944 | -
Phosphatidylserine decarboxylase (n-C18:0) | H+ + Phosphatidylserine (dioctadecanoyl, n-C18:0) -> CO2 + Phosphatidylethanolamine (dioctadecanoyl, n-C18:0) | cytosol | 4.1.1.65 | fig_6666666_879901_peg_2932 | -
Phosphatidate phosphatase (n-C18:0) | H2O + 1,2-dioctadecanoyl-sn-glycerol 3-phosphate -> 1,2-Diacyl-sn-glycerol (dioctadecanoyl, n-C18:0) + Phosphate | cytosol | - | - | -
Diacylglycerol kinase (n-C18:0) | 1,2-Diacyl-sn-glycerol (dioctadecanoyl, n-C18:0) + ATP -> ADP + H+ + 1,2-dioctadecanoyl-sn-glycerol 3-phosphate | cytosol | - | fig_6666666_879901_peg_3297 or fig_6666666_879901_peg_461 | -
Acylphosphatase (C18:0) | H2O + Octadecanoyl-phosphate (n-C18:0) -> 2 H+ + Octadecanoate (n-C18:0) + Phosphate | cytosol | - | fig_6666666_879901_peg_163 | -
2-acyl-glycerophospho-ethanolamine acyltransferase (n-C18:0) | 2-Acyl-sn-glycero-3-phosphoethanolamine (n-C18:0) + ATP + Octadecanoate (n-C18:0) -> AMP + Phosphatidylethanolamine (dioctadecanoyl, n-C18:0) + Diphosphate | cytosol | 2.3.1.40 | fig_6666666_879901_peg_1505 | -
2-acyl-glycerophospho-glycerol acyltransferase (n-C18:0) | 2-Acyl-sn-glycero-3-phosphoglycerol (n-C18:0) + ATP + Octadecanoate (n-C18:0) -> AMP + Phosphatidylglycerol (dioctadecanoyl, n-C18:0) + Diphosphate | cytosol | - | fig_6666666_879901_peg_1505 | -
Acyl-(acyl carrier protein):phosphate acyltransferase (C18:1) | H+ + Cis-octadec-11-enoyl-[acyl-carrier protein] (n-C18:1) + Phosphate -> Acyl carrier protein + Octadecanoyl-phosphate (n-C18:1) | cytosol | - | fig_6666666_879901_peg_1974 or (fig_6666666_879901_peg_1974 and fig_6666666_879901_peg_1977) | -
Acyl-phosphate:glycerol-3-phosphate acyltransferase (C18:1) | Glycerol 3-phosphate + Octadecanoyl-phosphate (n-C18:1) -> 1-octadec-11-enoyl-sn-glycerol 3-phosphate + H+ + Phosphate | cytosol | - | fig_6666666_879901_peg_1826 | -
1-octadec-7-enoyl-sn-glycerol 3-phosphate O-acyltransferase (n-C18:1) | 1-octadec-11-enoyl-sn-glycerol 3-phosphate + Cis-octadec-11-enoyl-[acyl-carrier protein] (n-C18:1) -> Acyl carrier protein + 1,2-dioctadec-11-enoyl-sn-glycerol 3-phosphate | cytosol | 2.3.1.51 | fig_6666666_879901_peg_604 | -
CDP-diacylglycerol synthetase (n-C18:1) | CTP + H+ + 1,2-dioctadec-11-enoyl-sn-glycerol 3-phosphate -> CDP-1,2-dioctadec-11-enoylglycerol + Diphosphate | cytosol | 2.7.7.41 | fig_6666666_879901_peg_1734 | -
Phosphatidylglycerol synthase (n-C18:1) | CDP-1,2-dioctadec-11-enoylglycerol + Glycerol 3-phosphate -> CMP + H+ + Phosphatidylglycerophosphate (dioctadec-11-enoyl, n-C18:1) | cytosol | 2.7.8.5 | fig_6666666_879901_peg_3979 or fig_6666666_879901_peg_952 | -
Phosphatidylglycerol phosphate phosphatase (n-C18:1) | H2O + Phosphatidylglycerophosphate (dioctadec-11-enoyl, n-C18:1) -> Phosphatidylglycerol (dioctadec-11-enoyl, n-C18:1) + Phosphate | cytosol | 3.1.3.27 | fig_6666666_879901_peg_2758 | -
Phosphatidylserine syntase (n-C18:1) | CDP-1,2-dioctadec-11-enoylglycerol + L-Serine -> CMP + H+ + Phosphatidylserine (dioctadec-11-enoyl, n-C18:1) | cytosol | 2.7.8.8 | fig_6666666_879901_peg_2944 | -
Phosphatidylserine decarboxylase (n-C18:1) | H+ + Phosphatidylserine (dioctadec-11-enoyl, n-C18:1) -> CO2 + Phosphatidylethanolamine (dioctadec-11-enoyl, n-C18:1) | cytosol | 4.1.1.65 | fig_6666666_879901_peg_2932 | -
Phosphatidate phosphatase (n-C18:1) | H2O + 1,2-dioctadec-11-enoyl-sn-glycerol 3-phosphate -> 1,2-Diacyl-sn-glycerol (dioctadec-11-enoyl, n-C18:1) + Phosphate | cytosol | - | - | -
Diacylglycerol kinase (n-C18:1) | 1,2-Diacyl-sn-glycerol (dioctadec-11-enoyl, n-C18:1) + ATP -> ADP + H+ + 1,2-dioctadec-11-enoyl-sn-glycerol 3-phosphate | cytosol | - | fig_6666666_879901_peg_3297 or fig_6666666_879901_peg_461 | -
Acylphosphatase (C18:1) | H2O + Octadecanoyl-phosphate (n-C18:1) -> 2 H+ + Octadecenoate (n-C18:1) + Phosphate | cytosol | - | fig_6666666_879901_peg_163 | -
2-acyl-glycerophospho-ethanolamine acyltransferase (n-C18:1) | 2-Acyl-sn-glycero-3-phosphoethanolamine (n-C18:1) + ATP + Octadecenoate (n-C18:1) -> AMP + Phosphatidylethanolamine (dioctadec-11-enoyl, n-C18:1) + Diphosphate | cytosol | - | fig_6666666_879901_peg_1505 | -
2-acyl-glycerophospho-glycerol acyltransferase (n-C18:1) | 2-Acyl-sn-glycero-3-phosphoglycerol (n-C18:1) + ATP + Octadecenoate (n-C18:1) -> AMP + Phosphatidylglycerol (dioctadec-11-enoyl, n-C18:1) + Diphosphate | cytosol | - | fig_6666666_879901_peg_1505 | -
Diacylglycerol kinase (n-C16:0) | 1,2-Diacyl-sn-glycerol (dihexadecanoyl, n-C16:0) + ATP -> ADP + H+ + 1,2-dihexadecanoyl-sn-glycerol 3-phosphate | cytosol | 2.7.1.107 | fig_6666666_879901_peg_3297 or fig_6666666_879901_peg_461 | -
Glycerophosphodiester phosphodiesterase (Glycerophosphocholine) | Sn-Glycero-3-phosphocholine + H2O -> Choline + Glycerol 3-phosphate + H+ | cytosol | 3.1.4.46 | fig_6666666_879901_peg_3755 or fig_6666666_879901_peg_390 or fig_6666666_879901_peg_800 | -
Glycerol-3-phosphate acyltransferase (C12:0) | Dodecanoyl-ACP (n-C12:0ACP) + Glycerol 3-phosphate -> 1-dodecanoyl-sn-glycerol 3-phosphate + Acyl carrier protein | cytosol | 2.3.1.15 | fig_6666666_879901_peg_1977 or fig_6666666_879901_peg_2778 | -